Citric Acid Cycle in Escherichia coli SMS-3-5
Subsystem of iEcSMS35_1347 (USDBioinformatics/SBML2DB), a genome-scale metabolic model of Escherichia coli SMS-3-5. It holds 14 reactions and 21 genes.
The model file names no subsystems; reactions are grouped by the subsystem or pathway that their identifiers have in BiGG, VMH, KEGG or MetaCyc, so a group may be only a fragment of its pathway.

1. fumarate reductase (FRD3), EC 1.3.99.1
   2-Demethylmenaquinol 8 + Fumarate -> 2-Demethylmenaquinone 8 + Succinate  (cytosol)
   Genes: frdB [EcSMS35_4624] and frdD [EcSMS35_4622] and frdC [EcSMS35_4623] and frdA [EcSMS35_4625]

2. succinyl-CoA synthetase (ADP-forming) (SUCOAS), EC 6.2.1.5
   ATP + CoA + Succinate <-> ADP + Phosphate + Succinyl-CoA  (cytosol)
   Genes: sucC [EcSMS35_0740] and sucD [EcSMS35_0741]

3. fumarase (FUM), EC 4.2.1.2
   Fumarate + H2O <-> L-Malate  (cytosol)
   Genes: fumA [EcSMS35_1587] or fumC [EcSMS35_1589]

4. malate dehydrogenase (MDH), EC 1.1.1.299, 1.1.1.37
   L-Malate + NAD+ <-> H+ + NADH + Oxaloacetate  (cytosol)
   Genes: mdh [EcSMS35_3532]

5. citrate synthase (CS), EC 2.3.3.1, 2.3.3.16, 2.3.3.3
   Acetyl-CoA + H2O + Oxaloacetate -> Citrate + CoA + H+  (cytosol)
   Genes: gltA [EcSMS35_0732]

6. aconitase (half-reaction A, Citrate hydro-lyase) (ACONTa), EC 4.2.1.3
   Citrate <-> cis-Aconitate + H2O  (cytosol)
   Genes: acnB [EcSMS35_0128] or acnA [EcSMS35_1853]

7. aconitase (half-reaction B, Isocitrate hydro-lyase) (ACONTb), EC 4.2.1.3
   cis-Aconitate + H2O <-> Isocitrate  (cytosol)
   Genes: acnB [EcSMS35_0128] or acnA [EcSMS35_1853]

8. isocitrate dehydrogenase (NADP) (ICDHyr), EC 1.1.1.42
   Isocitrate + NADP+ <-> 2-Oxoglutarate + CO2 + NADPH  (cytosol)
   Genes: icd [EcSMS35_1989]

9. 2-Oxogluterate dehydrogenase (AKGDH), EC 1.2.1.52, 1.2.4.2, 1.8.1.4
   2-Oxoglutarate + CoA + NAD+ -> CO2 + NADH + Succinyl-CoA  (cytosol)
   Genes: sucA [EcSMS35_0738] and lpdA [EcSMS35_0126] and sucB [EcSMS35_0739]

10. Citrate lyase (CITL), EC 4.1.3.6
   Citrate -> Acetate + Oxaloacetate  (cytosol)
   Genes: citD [EcSMS35_0636] and citF [EcSMS35_0634] and citE [EcSMS35_0635] and citX [EcSMS35_0633]

11. malate oxidase (MOX), EC 1.1.5.4
   L-Malate + O2 <-> Hydrogen peroxide + Oxaloacetate  (cytosol)

12. Malate dehydrogenase (ubiquinone 8 as acceptor) (MDH2)
   L-Malate + Ubiquinone-8 -> Oxaloacetate + Ubiquinol-8  (cytosol)
   Genes: mqo [EcSMS35_2359]

13. Malate dehydrogenase (menaquinone 8 as acceptor) (MDH3)
   L-Malate + Menaquinone 8 -> Menaquinol 8 + Oxaloacetate  (cytosol)
   Genes: mqo [EcSMS35_2359]

14. fumarate reductase (FRD2)
   Fumarate + Menaquinol 8 -> Menaquinone 8 + Succinate  (cytosol)
   Genes: frdB [EcSMS35_4624] and frdD [EcSMS35_4622] and frdC [EcSMS35_4623] and frdA [EcSMS35_4625]